Cysteine and methionine metabolism in Faecalitalea cylindroides T2-87
Subsystem of 717960.3 (emmamglass/PATHGENN), a genome-scale metabolic model of Faecalitalea cylindroides T2-87. It holds 19 reactions and 27 genes.
The model file names no subsystems; reactions are grouped by the subsystem or pathway that their identifiers have in BiGG, VMH, KEGG or MetaCyc, so a group may be only a fragment of its pathway.
Identifiers like thef:E1B22_09150 are KEGG genes, often of other species, which seem to stand in for this genome's matching genes.

reaction | equation | compartment | EC | gene rule | PMID
S-Methyl-5'-Thioadenosine:Phosphate S-Methyl-5-Thio-Alpha-D-Ribosyl-Transferase | methylthioribose-1-phosphate + Adenine → 5-Methylthioadenosine + Phosphate | cytosol | 2.4.2.28 | thef:E1B22_09150 | -
Homoserine O-Succinyltransferase | Succinyl-CoA + L-Homoserine → O-Succinyl-L-homoserine + CoA | cytosol | 2.3.1.46 | mev:Metev_1354 | -
Acetyl-CoA:L-homoserine O-acetyltransferase | Acetyl-CoA + L-Homoserine → O-Acetyl-L-homoserine + CoA | cytosol | 2.3.1.31 | mev:Metev_1354 | -
S-(5-deoxy-D-ribos-5-yl)-L-homocysteine homocysteine-lyase[(4S)-4,5-dihydroxypentan-2,3-dione-forming] | S-Ribosylhomocysteine → N-(3-Oxododecanoyl)homoserine lactone + Homocysteine | cytosol | 4.4.1.21 | euc:EC1_14430 | -
Serine Acetyltransferase | L-Serine + Acetyl-CoA ⇌ O-Acetyl-L-serine + CoA | cytosol | 2.3.1.30 | aarg:Aargi30884_02110 | -
Cysteine Synthase | H2S + O-Acetyl-L-serine → Acetate + L-Cysteine | cytosol | 2.5.1.47, 2.5.1.65 | euc:EC1_16920 | -
CGT | Mercaptopyruvate + L-Glutamate ⇌ 2-Oxoglutarate + L-Cysteine | cytosol | 2.6.1.1, 2.6.1.3 | tte:TTE1368 or agl:PYTT_2265 | -
L-Cysteate:2-oxoglutarate aminotransferase | L-Cysteate + 2-Oxoglutarate ⇌ 3-Sulfopyruvate + L-Glutamate | cytosol | 2.6.1.1 | tte:TTE1368 or agl:PYTT_2265 | -
3-Sulfino-L-Alanine:2-Oxoglutarate Aminotransferase | 3-Sulfinoalanine + 2-Oxoglutarate ⇌ 3-Sulfinopyruvate + L-Glutamate | cytosol | 2.6.1.1 | tte:TTE1368 or agl:PYTT_2265 | -
2-keto-4-methylthiobutyrate transamination | 4-methylthio 2-oxobutyrate + L-Glutamate ⇌ 2-Oxoglutarate + L-Methionine | cytosol | 2.6.1.5, 2.6.1.57 | mdv:C5Q96_00430 or erb:A4V01_01510 | -
Methionine Adenosyltransferase | L-Methionine + H2O + ATP → Phosphate + PPi + S-Adenosyl-L-methionine + H+ | cytosol | 2.5.1.6 | coo:CCU_03990 or euc:EC1_20850 or euc:EC1_17700 | -
DNA (cytosine-5-)-methyltransferase | DNA cytosine + S-Adenosyl-L-methionine ⇌ DNA 5-methylcytosine + S-Adenosyl-homocysteine + H+ | cytosol | 2.1.1.37 | gle:CJD39_08640 or rch:RUM_11950 or amij:EQM06_00700 or euc:EC1_20750 or cfc:CFLV_04935 or blab:EYS05_05615 or hpys:HPSA20_0063 or nmd:NMBG2136_0292 or anr:Ana3638_05625 | -
L-Methionine methanethiol-lyase (deaminating) | H2O + L-Methionine → 2-Oxobutyrate + MTTL + NH3 | cytosol | 4.4.1.11 | pste:PSTEL_09130 | -
L-methionine:oxidized-thioredoxin S-oxidoreductase | H2O + L-Methionine + trdox ⇌ L-Methionine S-oxide + trdrd | cytosol | 1.8.4.13, 1.8.4.14 | euc:EC1_13470 | -
L-Cysteine Hydrogen-Sulfide-Lyase (Deaminating; Pyruvate-Forming) | H2O + L-Cysteine → H2S + NH3 + Pyruvate + H+ | cytosol | 4.1.99.1, 4.4.1.1, 4.4.1.28 | mfe:Mefer_1194 or mfs:MFS40622_1642 or tta:Theth_1508 | -
L-Cystine L-Cysteine-Lyase (Deaminating) | L-Cystine + H2O ⇌ Thiocysteine + NH3 + Pyruvate | cytosol | 4.4.1.1, 4.4.1.8 | tta:Theth_1508 | -
L-Cysteine Hydrogen-Sulfide-Lyase (Adding Sulfite; L-Cysteate-Forming) | Sulfite + L-Cysteine → L-Cysteate + H+ + H2S | cytosol | 4.4.1.10 | - | -
L-Serine hydro-lyase (deaminating) | L-Serine ⇌ Dehydroalanine + H2O | cytosol | 4.3.1.17 | euc:EC1_07510 | -
Beta-cystathionase | (2R)-2-azaniumyl-4-{[(2R)-2-azaniumyl-2-carboxylatoethyl]sulfanyl}butanoate + H2O → NH3 + Pyruvate + Homocysteine | cytosol | 4.4.1.8 | tta:Theth_1508 | -